EMBL GEMs Blautia obeum ATCC 29174: Glycolysis / Gluconeogenesis
Organism: Blautia obeum ATCC 29174
20 reactions and 32 genes.
The model file names no subsystems; reactions are grouped by the subsystem or pathway that their identifiers have in BiGG, VMH, KEGG or MetaCyc, so a group may be only a fragment of its pathway.

reaction | equation | compartment | EC | gene rule | PMID
ALCD2y: Alcohol dehydrogenase (ethanol, NADP) | Ethanol + NADP+ ⇌ Acetaldehyde + H+ + NADPH | cytosol | 1.1.1.1, 1.1.1.184, 1.1.1.2 | NQ503_RS06910 or NQ503_RS13505 | -
ENO: Enolase | D-Glycerate 2-phosphate ⇌ H2O + Phosphoenolpyruvate | cytosol | 4.2.1.11 | eno or eno | -
PYK: Pyruvate kinase | ADP + H+ + Phosphoenolpyruvate → ATP + Pyruvate | cytosol | 2.7.1.40 | pyk | -
LDH_L: L-lactate dehydrogenase | L-Lactate + NAD+ ⇌ H+ + NADH + Pyruvate | cytosol | 1.1.1.27 | NQ503_RS05335 | -
G6PI3: Glucose 6 phosphate isomerase | Beta D glucose 6 phosphate ⇌ D-Fructose 6-phosphate | cytosol | 5.3.1.9 | NQ503_RS16345 | -
PFK: Phosphofructokinase | ATP + D-Fructose 6-phosphate → ADP + D-Fructose 1,6-bisphosphate + H+ | cytosol | 2.7.1.11 | pfkA or NQ503_RS02375 or NQ503_RS09635 or WP_044925657.1 | -
FBA: Fructose-bisphosphate aldolase | D-Fructose 1,6-bisphosphate ⇌ Dihydroxyacetone phosphate + Glyceraldehyde 3-phosphate | cytosol | 4.1.2.13 | fba or NQ503_RS14145 | -
TPI: Triose-phosphate isomerase | Dihydroxyacetone phosphate ⇌ Glyceraldehyde 3-phosphate | cytosol | 5.3.1.1 | tpiA | -
GAPD: Glyceraldehyde-3-phosphate dehydrogenase | Glyceraldehyde 3-phosphate + NAD+ + Phosphate ⇌ 3-Phospho-D-glyceroyl phosphate + H+ + NADH | cytosol | 1.2.1.59 | gap | -
PGK: Phosphoglycerate kinase | 3-Phospho-D-glycerate + ATP ⇌ 3-Phospho-D-glyceroyl phosphate + ADP | cytosol | 2.7.2.3 | NQ503_RS04855 | -
FBP: Fructose-bisphosphatase | D-Fructose 1,6-bisphosphate + H2O → D-Fructose 6-phosphate + Phosphate | cytosol | 3.1.3.11 | NQ503_RS11735 | -
PGI: Glucose-6-phosphate isomerase | D-Glucose 6-phosphate ⇌ D-Fructose 6-phosphate | cytosol | 5.3.1.9 | NQ503_RS16345 | -
PGM: Phosphoglycerate mutase | D-Glycerate 2-phosphate ⇌ 3-Phospho-D-glycerate | cytosol | 5.4.2.12 | NQ503_RS16660 or NQ503_RS07490 or gpmI | -
G6PP: Glucose-6-phosphate phosphatase | D-Glucose 6-phosphate + H2O → D-Glucose + Phosphate | cytosol | 3.1.3.9 | NQ503_RS06365 | -
HEX1: Hexokinase (D-glucose:ATP) | ATP + D-Glucose → ADP + D-Glucose 6-phosphate + H+ | cytosol | 2.7.1.2 | WP_005426779.1 or NQ503_RS14165 or NQ503_RS04020 | -
GLBRAN2: 1,4-alpha-glucan branching enzyme (glycogen -> bglycogen) | Glycogen → Branching glycogen | cytosol | 2.4.1.18 | WP_005422195.1 or glgB | -
GLCP2: Glycogen phosphorylase | Branching glycogen + Phosphate → D-Glucose 1-phosphate | cytosol | 2.4.1.1 | NQ503_RS16280 or NQ503_RS11910 | -
GLGC: Glucose-1-phosphate adenylyltransferase | ATP + D-Glucose 1-phosphate + H+ → ADPglucose + Diphosphate | cytosol | 2.7.7.27 | WP_005422598.1 or glgD or NQ503_RS01515 | -
GLCS1: Glycogen synthase (ADPGlc) | ADPglucose → ADP + Glycogen + H+ | cytosol | 2.4.1.21 | WP_005422516.1 or glgA | -
GLCP: Glycogen phosphorylase | Glycogen + Phosphate → D-Glucose 1-phosphate | cytosol | - | NQ503_RS16280 or glgB or NQ503_RS11910 | -

Genes: NQ503_RS06910, NQ503_RS13505, eno, fba, NQ503_RS14145, NQ503_RS11735, NQ503_RS16345, NQ503_RS06365, gap, WP_005422195.1, glgB, NQ503_RS16280, NQ503_RS11910, WP_005422516.1, glgA, WP_005422598.1, glgD, NQ503_RS01515, WP_005426779.1, NQ503_RS14165, NQ503_RS04020, NQ503_RS05335, pfkA, NQ503_RS02375, NQ503_RS09635, WP_044925657.1, NQ503_RS04855, NQ503_RS16660, NQ503_RS07490, gpmI, pyk, tpiA